One subsystem of KBase model GCF_000018145.1, a genome-scale metabolic model of Dinoroseobacter shibae DFL 12 = DSM 16493: 12 reactions and 17 genes.
The model file names no subsystems; reactions are grouped by the subsystem or pathway that their identifiers have in BiGG, VMH, KEGG or MetaCyc, so a group may be only a fragment of its pathway.

1. 5-Amino-2-oxopentanoate:2-oxoglutarate aminotransferase, EC 2.6.1.9
   2-Oxoglutarate + L-histidinol-phosphate <=> L-Glutamate + imidazole acetol-phosphate  (cytosol)
   Genes: DSHI_RS14945 and DSHI_RS10625

2. N-Formyl-L-glutamate amidohydrolase, EC 3.5.1.68
   H2O + N-Formyl-L-glutamate <=> L-Glutamate + Formate  (cytosol)
   Genes: DSHI_RS01935

3. 1-(5-phospho-D-ribosyl)-ATP:diphosphate phospho-alpha-D-ribosyl-transferase, EC 2.4.2.17
   ATP + PRPP => PPi + H+ + Phosphoribosyl-ATP  (cytosol)
   Genes: DSHI_RS14980 or DSHI_RS14985

4. Phosphoribosyl-ATP pyrophosphohydrolase, EC 3.6.1.31
   H2O + Phosphoribosyl-ATP => PPi + 2 H+ + Phosphoribosyl-AMP  (cytosol)
   Genes: DSHI_RS13090 and DSHI_RS07715

5. 1-(5-phospho-D-ribosyl)-AMP 1,6-hydrolase, EC 3.5.4.19
   H2O + Phosphoribosyl-AMP <=> phosphoribosylformiminoaicar-phosphate  (cytosol)
   Genes: DSHI_RS13090 and DSHI_RS07715

6. N-(5'-Phospho-D-ribosylformimino)-5-amino-1- (5''-phospho-D-ribosyl)-4-imidazolecarboxamide ketol-isomerase, EC 5.3.1.16
   H+ + phosphoribosylformiminoaicar-phosphate <=> phosphoribulosylformimino-AICAR-phosphate  (cytosol)
   Genes: DSHI_RS13105

7. Imidazole-glycerol-3-phosphate synthase, EC 2.4.2.-, 4.1.3.-, 4.3.2.10
   L-Glutamine + phosphoribulosylformimino-AICAR-phosphate => L-Glutamate + 2 H+ + D-erythro-imidazol-glycerol-phosphate + AICAR  (cytosol)
   Genes: DSHI_RS13095 and DSHI_RS04065

8. D-erythro-1-(Imidazol-4-yl)glycerol 3-phosphate hydro-lyase, EC 4.2.1.19
   D-erythro-imidazol-glycerol-phosphate => H2O + imidazole acetol-phosphate  (cytosol)
   Genes: DSHI_RS04060

9. L-Histidinol-phosphate phosphohydrolase, EC 3.1.3.15
   H2O + L-histidinol-phosphate => Phosphate + L-Histidinol  (cytosol)
   Genes: DSHI_RS14085

10. L-Histidinol:NAD+ oxidoreductase, EC 1.1.1.23
   NAD + L-Histidinol <=> NADH + H+ + L-Histidinal  (cytosol)
   Genes: DSHI_RS05005

11. L-Histidinal:NAD+ oxidoreductase, EC 1.1.1.23
   H2O + NAD + L-Histidinal => NADH + 2 H+ + L-Histidine  (cytosol)
   Genes: DSHI_RS05005

12. Imidazole acetaldehyde:NAD+ oxidoreductase, EC 1.2.1.3
   H2O + NAD + Imidazole acetaldehyde => NADH + 2 H+ + 4-Imidazoleacetate  (cytosol)
   Genes: DSHI_RS05600 and DSHI_RS07285 and DSHI_RS15310 and DSHI_RS15330

Genes: DSHI_RS14945, DSHI_RS10625, DSHI_RS14980, DSHI_RS14985, DSHI_RS14085, DSHI_RS05005, DSHI_RS01935, DSHI_RS13090, DSHI_RS07715, DSHI_RS13105, DSHI_RS13095, DSHI_RS04065, DSHI_RS05600, DSHI_RS07285, DSHI_RS15310, DSHI_RS15330, DSHI_RS04060

Subsystem: Histidine metabolism